# DNA replication - Streptomyces sp. BRB040
KEGG pathway stbr03030
Organism: Streptomyces sp. BRB040 (Prokaryotes > Bacteria > Actinomycetota > Streptomyces)
The steps and any description are KEGG's general ones. This genome's genes are matched to them by orthology.
Only part of this genome's gene assignments is listed here.
Class: Genetic Information Processing > Replication and repair

[Genes]
- ligA (ABDE16_10905): DNA ligase (NAD+) [K01972; EC 6.5.1.2]
- ligA (ABDE16_36115): DNA ligase (NAD+) [K01972; EC 6.5.1.2]
- dnaB (ABDE16_30700): replicative DNA helicase [K02314; EC 5.6.2.3]
- dnaG (ABDE16_24800): DNA primase [K02316; EC 2.7.7.101]
- polA (ABDE16_27140): DNA polymerase I [K02335; EC 2.7.7.7]
- dnaE (ABDE16_26825): DNA polymerase III subunit alpha [K02337; EC 2.7.7.7]
- dnaN (ABDE16_18340): DNA polymerase III subunit beta [K02338; EC 2.7.7.7]
- holA (ABDE16_24285): DNA polymerase III subunit delta [K02340; EC 2.7.7.7]
- ABDE16_16880: DNA polymerase III subunit delta' [K02341; EC 2.7.7.7]
